Cardiolipin Biosynthesis CL(a-13:0/a-13:0/i-22:0/i-18:0) (SMP0043943, PW044847)

Organism: Homo sapiens
Category: Disease

Summary
Cardiolipin (CL) is an important component of the inner mitochondrial membrane where it constitutes about 20% of the total lipid composition. It is essential for the optimal function of numerous enzymes that are involved in mitochondrial energy metabolism. (Wikipedia) Cardiolipin biosynthesis occurs mainly in the mitochondria, but there also exists an alternative synthesis route for CDP-diacylglycerol that takes place in the endoplasmic reticulum. This second route may supplement this pathway. All membrane-localized enzymes are coloured dark green in the image. First, dihydroxyacetone phosphate (or glycerone phosphate) from glycolysis is used by the cytosolic enzyme glycerol-3-phosphate dehydrogenase [NAD(+)] to synthesize sn-glycerol 3-phosphate. Second, the mitochondrial outer membrane enzyme glycerol-3-phosphate acyltransferase esterifies an acyl-group to the sn-1 position of sn-glycerol 3-phosphate to form 1-acyl-sn-glycerol 3-phosphate (lysophosphatidic acid or LPA). Third, the enzyme 1-acyl-sn-glycerol-3-phosphate acyltransferase converts LPA into phosphatidic acid (PA or 1,2-diacyl-sn-glycerol 3-phosphate) by esterifying an acyl-group to the sn-2 position of the glycerol backbone. PA is then transferred to the inner mitochondrial membrane to continue cardiolipin synthesis. Fourth, magnesium-dependent phosphatidate cytidylyltransferase catalyzes the conversion of PA into CDP-diacylglycerol. Fifth, CDP-diacylglycerol--glycerol-3-phosphate 3-phosphatidyltransferase synthesizes phosphatidylglycerophosphate (PGP). Sixth, phosphatidylglycerophosphatase and protein-tyrosine phosphatase dephosphorylates PGP to form phosphatidylglycerol (PG). Last, cardiolipin synthase catalyzes the synthesis of cardiolipin by transferring a phosphatidyl group from a second CDP-diacylglycerol to PG. It requires a divalent metal cation cofactor. Newly synthesized cardiolipins undergo remodeling, a process carried out by the enzyme tafazzin. A mutated tafazzin gene disrupts this post-synthetic remodeling and causes Barth syndrome (BTHS), an X-linked human disease (PMID: 16973164). BTHS patients seem to lack acyl specificity and consequently, many potential cardiolipin species can exist (PMID: 16226238).

Reactions and transport
1. NADH + Dihydroxyacetone phosphate + Hydrogen Ion => NAD + Glycerol 3-phosphate; catalyst: Glycerol-3-phosphate dehydrogenase [NAD(+)], cytoplasmic (GPD1)
2. Anteisotridecanoyl-CoA + Glycerol 3-phosphate => Coenzyme A + LPA(a-13:0/0:0); catalyst: Glycerol-3-phosphate acyltransferase 1, mitochondrial (GPAM)
3. Anteisotridecanoyl-CoA + LPA(a-13:0/0:0) => Coenzyme A + PA(a-13:0/a-13:0); catalyst: 1-acyl-sn-glycerol-3-phosphate acyltransferase epsilon (AGPAT5)
4. Cytidine triphosphate + PA(a-13:0/a-13:0) => CDP-DG(a-13:0/a-13:0) + Pyrophosphate; catalyst: Phosphatidate cytidylyltransferase 2 (CDS2); EC 2.7.7.41
5. CDP-DG(a-13:0/a-13:0) + Glycerol 3-phosphate => Cytidine monophosphate + PGP(a-13:0/a-13:0); catalyst: CDP-diacylglycerol--glycerol-3-phosphate 3-phosphatidyltransferase, mitochondrial (PGS1); EC 2.7.8.5
6. Water + PGP(a-13:0/a-13:0) => Phosphate + PG(a-13:0/a-13:0); catalyst: Phosphatidylglycerophosphatase and protein-tyrosine phosphatase 1 (PTPMT1)
7. CDP-DG(i-22:0/i-18:0) + PG(a-13:0/a-13:0) => Cytidine monophosphate + CL(a-13:0/a-13:0/i-22:0/i-18:0); catalyst: Cardiolipin synthase (CRLS1)

Linked pathways
Glycolysis via Dihydroxyacetone phosphate

Proteins
Phosphatidate cytidylyltransferase 2 (CDS2, O95674); Cardiolipin synthase (CRLS1, Q9UJA2); CDP-diacylglycerol--glycerol-3-phosphate 3-phosphatidyltransferase, mitochondrial (PGS1, Q32NB8); Glycerol-3-phosphate acyltransferase 1, mitochondrial (GPAM, Q9HCL2); Glycerol-3-phosphate dehydrogenase [NAD(+)], cytoplasmic (GPD1, P21695); Phosphatidylglycerophosphatase and protein-tyrosine phosphatase 1 (PTPMT1, Q8WUK0); 1-acyl-sn-glycerol-3-phosphate acyltransferase epsilon (AGPAT5, Q9NUQ2)

Metabolites
Anteisotridecanoyl-CoA; CDP-DG(a-13:0/a-13:0); CDP-DG(i-22:0/i-18:0); CL(a-13:0/a-13:0/i-22:0/i-18:0); Coenzyme A; Cytidine monophosphate; Cytidine triphosphate; Dihydroxyacetone phosphate; Glycerol 3-phosphate; Hydrogen Ion; LPA(a-13:0/0:0); NAD; NADH; PA(a-13:0/a-13:0); PG(a-13:0/a-13:0); PGP(a-13:0/a-13:0); Phosphate; Pyrophosphate; Water

References
PMID 16678169, PMID 21173190, PMID 22409430, PMID 18238778, PMID 16460752, PMID 24549054, PMID 7772607, PMID 14702039, PMID 17974005